One subsystem of EMBL GEMs Neisseria elongata subsp glycolytica ATCC 29315, a genome-scale metabolic model of Neisseria elongata subsp glycolytica ATCC 29315: 10 reactions and 11 genes.
The model file names no subsystems; reactions are grouped by the subsystem or pathway that their identifiers have in BiGG, VMH, KEGG or MetaCyc, so a group may be only a fragment of its pathway.

reaction | equation | compartment | EC | gene rule | PMID
Phosphoribosylpyrophosphate synthetase | ATP + Alpha-D-Ribose 5-phosphate <=> AMP + H+ + 5-Phospho-alpha-D-ribose 1-diphosphate | cytosol | 2.7.6.1 | WP_041961440.1 | -
ATP phosphoribosyltransferase | ATP + 5-Phospho-alpha-D-ribose 1-diphosphate => Diphosphate + 1-(5-Phosphoribosyl)-ATP | cytosol | 2.4.2.17 | WP_003774004.1 | -
Phosphoribosyl-ATP pyrophosphatase | H2O + 1-(5-Phosphoribosyl)-ATP => H+ + Diphosphate + 1-(5-Phosphoribosyl)-AMP | cytosol | 3.6.1.31 | WP_040666259.1 | -
Phosphoribosyl-AMP cyclohydrolase | H2O + 1-(5-Phosphoribosyl)-AMP => 1-(5-Phosphoribosyl)-5-[(5-phosphoribosylamino)methylideneamino]imidazole-4-carboxamide | cytosol | 3.5.4.19 | WP_041961289.1 | -
1-(5-phosphoribosyl)-5-[(5-phosphoribosylamino)methylideneamino)imidazole-4-carboxamide isomerase | 1-(5-Phosphoribosyl)-5-[(5-phosphoribosylamino)methylideneamino]imidazole-4-carboxamide <=> 5-[(5-phospho-1-deoxyribulos-1-ylamino)methylideneamino]-1-(5-phosphoribosyl)imidazole-4-carboxamide | cytosol | 5.3.1.16 | WP_003774518.1 | -
Imidazole-glycerol-3-phosphate synthase | L-Glutamine + 5-[(5-phospho-1-deoxyribulos-1-ylamino)methylideneamino]-1-(5-phosphoribosyl)imidazole-4-carboxamide => 5-Amino-1-(5-Phospho-D-ribosyl)imidazole-4-carboxamide + D-erythro-1-(Imidazol-4-yl)glycerol 3-phosphate + L-Glutamate + H+ | cytosol | 4.1.3.- | WP_003774523.1 and WP_040666358.1 | -
Imidazoleglycerol-phosphate dehydratase | D-erythro-1-(Imidazol-4-yl)glycerol 3-phosphate => H2O + 3-(Imidazol-4-yl)-2-oxopropyl phosphate | cytosol | 4.2.1.19 | WP_041961617.1 | -
Histidinol-phosphate transaminase | L-Glutamate + 3-(Imidazol-4-yl)-2-oxopropyl phosphate => 2-Oxoglutarate + L-Histidinol phosphate | cytosol | 2.6.1.9 | WP_003774926.1 | -
Histidinol-phosphatase | H2O + L-Histidinol phosphate => L-Histidinol + Phosphate | cytosol | 3.1.3.15 | WP_040665581.1 | -
Histidinol dehydrogenase | H2O + L-Histidinol + 2 NAD+ => 3 H+ + L-Histidine + 2 NADH | cytosol | 1.1.1.23 | WP_003774775.1 | -

Genes: WP_003774004.1, WP_003774775.1, WP_040665581.1, WP_003774926.1, WP_003774523.1, WP_040666358.1, WP_041961617.1, WP_041961289.1, WP_040666259.1, WP_003774518.1, WP_041961440.1

Subsystem: Histidine metabolism